Aromatic Compound degradation in an organism or community that the file does not name
Subsystem of SRR9275513.asm1 (Gibbons-Lab/2021_microbiome_course_data), a genome-scale metabolic model of an organism or community that the file does not name. It holds 5 reactions and 3 genes.
The model file names no subsystems; reactions are grouped by the subsystem or pathway that their identifiers have in BiGG, VMH, KEGG or MetaCyc, so a group may be only a fragment of its pathway.

1. Benzyl alcohol dehydrogenase, EC 1.1.1.1, 1.1.1.21, 1.1.1.90
   Benzyl alcohol + NAD+ <=> Benzaldehyde + H+ + NADH  (cytosol)
   Genes: k141_161_14

2. Benzaldehyde dehydrogenase, EC 1.2.1.28, 1.2.1.29
   Benzaldehyde + H2O + NAD+ <=> Benzoate + 2 H+ + NADH  (cytosol)

3. Succinyl:benzoate CoA transferase
   Benzoate + 4 H+ + Succinyl-CoA <=> Benzoyl-CoA + Succinate  (cytosol)

4. Benzoylsuccinyl-CoA thiolase
   CoA + 4 H+ + O-Succinylbenzoyl-CoA <=> Benzoyl-CoA + Succinyl-CoA  (cytosol)

5. 2-[hydroxy(phenyl)methyl]-succinyl-CoA dehydrogenase
   (Hydroxymethylphenyl)succinyl-CoA + NAD+ <=> H+ + NADH + O-Succinylbenzoyl-CoA  (cytosol)
   Genes: k141_109_24 and k141_79_30